Ether lipid metabolism in Plasmodium falciparum (isolate HB3)
Subsystem of Path2Models BMID000000141246, a genome-scale metabolic model of Plasmodium falciparum (isolate HB3). It holds 1 reaction and 1 gene.
The model assigns no subsystems; reactions are grouped by the KEGG pathway of their KEGG reaction, so a group may be only a fragment of its pathway. Arrows are two-way because the pipeline did not curate directions.

- H2O + 2-Acyl-1-alkyl-sn-glycero-3-phosphate <-> 2 H(+) + phosphate + 1-alkyl-2-acyl-sn-glycerol in the intracellular. 1-Alkyl-2-acyl-sn-glycero-3-phosphate phosphohydrolase (EC 3.1.3.4), encoded by PFHG_02384.